CC (cumbof/muODE): L-isoleucine biosynthesis V
Organism: an organism or community that the file does not name
7 reactions and 1 gene.

1. Acetate:CoA ligase (AMP-forming) (rxn00175_c0), EC 6.2.1.1
   ATP + CoA + Acetate => PPi + H+ + AMP + Acetyl-CoA  (cytosol)

2. ATP:acetate adenylyltransferase (rxn00226_c0), EC 6.2.1.1
   ATP + Acetate => PPi + Acetyl adenylate  (cytosol)

3. acetyl adenylate:CoA acetyltransferase (rxn00176_c0), EC 6.2.1.1
   CoA + Acetyl adenylate => H+ + AMP + Acetyl-CoA  (cytosol)

4. L-Leucine:2-oxoglutarate aminotransferase (rxn00806_c0), EC 2.6.1.42
   2-Oxoglutarate + L-Leucine <=> L-Glutamate + 4MOP  (cytosol)
   Genes: CP102277_1_1044

5. L-Valine:2-oxoglutarate aminotransferase (rxn00903_c0), EC 2.6.1.42
   2-Oxoglutarate + L-Valine <=> L-Glutamate + 3-Methyl-2-oxobutanoate  (cytosol)
   Genes: CP102277_1_1044

6. L-Isoleucine:2-oxoglutarate aminotransferase (rxn01575_c0), EC 2.6.1.42
   2-Oxoglutarate + L-Isoleucine <=> L-Glutamate + 3MOP  (cytosol)
   Genes: CP102277_1_1044

7. 2-oxobutanoate:ferredoxin 2-oxidoreductase (CoA-propionylating) (rxn05940_c0), EC 1.2.7.1
   CoA + 2-Oxobutyrate + 2 Oxidizedferredoxin => H+ + CO2 + Propionyl-CoA + 2 Reducedferredoxin  (cytosol)